A KEGG organism pathway
Organism: Teleopsis dalmanni (Malaysian stalk-eyed fly) (Eukaryotes > Animals > Insects > Diptera)
The steps and any description are KEGG's general ones. This genome's genes are matched to them by orthology.

[Reactions]
- Sulfate => Adenylyl sulfate. ATP + Sulfate <=> Diphosphate + Adenylyl sulfate (R00529, EC 2.7.7.4). Catalysed by 3'-phosphoadenosine 5'-phosphosulfate synthase: 119662947, Papss (119668619), 119670221.
- Adenylyl sulfate => 3'-Phosphoadenylyl sulfate. ATP + Adenylyl sulfate <=> ADP + 3'-Phosphoadenylyl sulfate (R00509, EC 2.7.1.25). Catalysed by 3'-phosphoadenosine 5'-phosphosulfate synthase: 119662947, Papss, 119670221.

Name of this pathway: Sulfur cycle - Teleopsis dalmanni (Malaysian stalk-eyed fly)
KEGG pathway tda01320
Class: Pathway map
